Valine, leucine and isoleucine biosynthesis in an organism or community that the file does not name
Subsystem of ptrich_4.1_plastid_Thylakoid_Reconstruction_ComplexFix_070224 (samseaver/RNASeq_Enzyme_Abundance), a genome-scale metabolic model of an organism or community that the file does not name. It holds 8 reactions and 12 genes.
The model file names no subsystems; reactions are grouped by the subsystem or pathway that their identifiers have in BiGG, VMH, KEGG or MetaCyc, so a group may be only a fragment of its pathway.

1. 3-Isopropylmalate hydro-lyase, EC 4.2.1.33
   3-Isopropylmalate ⇌ H2O + 2-Isopropylmaleate  (d0)
   Genes: (Potri.008G172500 or Potri.010G065100) and Potri.003G107800

2. 2-Isopropylmalate hydro-lyase, EC 4.2.1.33
   2-Isopropylmalate ⇌ 2-Isopropylmaleate + H2O  (d0)
   Genes: (Potri.008G172500 or Potri.010G065100) and Potri.003G107800

3. 3-Isopropylmalate:NAD+ oxidoreductase, EC 1.1.1.85
   NAD + 3-Isopropylmalate ⇌ NADH + H+ + 2-isopropyl-3-oxosuccinate  (d0)
   Genes: Potri.001G185600

4. 2-Oxo-4-methyl-3-carboxypentanoate decarboxylation
   2-isopropyl-3-oxosuccinate + H+ → CO2 + 4MOP  (d0)

5. (S)-2-acetolactate pyruvate-lyase (carboxylating), EC 2.2.1.6, 4.1.3.18
   2 Pyruvate + H+ → (2S)-2-hydroxy-2-methyl-3-oxobutanoate + CO2  (d0)
   Genes: (Potri.015G097200 or Potri.012G098300) and (Potri.010G178200 or Potri.008G078800 or Potri.007G142300)

6. 2-aceto-2-hydroxy-butyrate synthase, EC 2.2.1.6
   Pyruvate + H+ + 2-Oxobutyrate ⇌ CO2 + 2-Aceto-2-hydroxybutanoate  (d0)
   Genes: (Potri.015G097200 or Potri.012G098300) and (Potri.010G178200 or Potri.008G078800 or Potri.007G142300)

7. (R)-2,3-Dihydroxy-3-methylpentanoate hydro-lyase, EC 4.2.1.9
   2,3-Dihydroxy-3-methylvalerate → H2O + 3MOP  (d0)
   Genes: Potri.001G051700 or Potri.003G176600

8. rxn27497_d0, EC 2.3.3.13, 4.1.3.12
   H2O + Acetyl-CoA + 3-Methyl-2-oxobutanoate → CoA + H+ + 2-Isopropylmalate  (d0)
   Genes: Potri.005G083100